One subsystem of Generated by homology with MetaCyc database (JunGeng/Microbiota-D3), a genome-scale metabolic model of Megasphaera elsdenii: 3 reactions and 3 genes.

reaction | equation | compartment | EC | gene rule | PMID
phosphoribosylaminemdashglycine ligase;phosphoribosylglycinamidine synthetase;phosphoribosylglycinamide ligase | 5-phospho-beta-D-ribosylamine + ATP + glycine => N1-(5-phospho-beta-D-ribosyl)glycinamide + ADP + H+ + phosphate | system | 6.3.4.13 | WP_022497428.1 or WP_054336743.1 | -
phosphoribosylformylglycinamidine cyclo-ligase;phosphoribosylformylglycinamide cyclo-ligase;phosphoribosylaminoimidazole synthetase | 2-(formamido)-N1-(5-phospho-beta-D-ribosyl)acetamidine + ATP => 5-amino-1-(5-phospho-beta-D-ribosyl)imidazole + ADP + H+ + phosphate | system | 6.3.3.1 | WP_022497428.1 | -
amidophosphoribosyltransferase;phosphoribosylpyrophosphate amidotransferase | 5-phospho-beta-D-ribosylamine + L-glutamate + diphosphate <=> L-glutamine + 5-phospho-alpha-D-ribose 1-diphosphate + H2O | system | 2.4.2.14 | WP_014016572.1 | -

Subsystem: superpathway of 5-aminoimidazole ribonucleotide biosynthesis